One subsystem of Male whole body metabolic reconstruction, Harvey. (Digital-Metabolic-Twin-Centre/gpuGEM), a genome-scale metabolic model of Homo sapiens: 47122 reactions and 439 genes (part 138 of 230).
The model file names no subsystems; reactions are grouped by the subsystem or pathway that their identifiers have in BiGG, VMH, KEGG or MetaCyc, so a group may be only a fragment of its pathway.

reaction | equation | compartment | EC | gene rule | PMID
Testis_r2168 | Testis_hco3 [cytosol] + Testis_HC02201 [cytosol] + Testis_HC02191 [extracellular space] → Testis_hco3 [extracellular space] + Testis_HC02201 [extracellular space] + Testis_HC02191 [cytosol] | several | - | SLCO1A2 | -
Testis_r2169 | Testis_hco3 [cytosol] + Testis_HC02192 [extracellular space] + Testis_HC02199 [cytosol] → Testis_hco3 [extracellular space] + Testis_HC02192 [cytosol] + Testis_HC02199 [extracellular space] | several | - | SLCO1A2 | -
Testis_r2170 | Testis_hco3 [cytosol] + Testis_HC02192 [extracellular space] + Testis_HC02200 [cytosol] → Testis_hco3 [extracellular space] + Testis_HC02192 [cytosol] + Testis_HC02200 [extracellular space] | several | - | SLCO1A2 | -
Testis_r2171 | Testis_hco3 [cytosol] + Testis_HC02192 [extracellular space] + Testis_HC02201 [cytosol] → Testis_hco3 [extracellular space] + Testis_HC02192 [cytosol] + Testis_HC02201 [extracellular space] | several | - | SLCO1A2 | -
Testis_r2172 | Testis_hco3 [cytosol] + Testis_HC02193 [extracellular space] + Testis_HC02199 [cytosol] → Testis_hco3 [extracellular space] + Testis_HC02193 [cytosol] + Testis_HC02199 [extracellular space] | several | - | SLCO1A2 | -
Testis_r2173 | Testis_hco3 [cytosol] + Testis_HC02193 [extracellular space] + Testis_HC02200 [cytosol] → Testis_hco3 [extracellular space] + Testis_HC02193 [cytosol] + Testis_HC02200 [extracellular space] | several | - | SLCO1A2 | -
Testis_r2174 | Testis_hco3 [cytosol] + Testis_HC02193 [extracellular space] + Testis_HC02201 [cytosol] → Testis_hco3 [extracellular space] + Testis_HC02193 [cytosol] + Testis_HC02201 [extracellular space] | several | - | SLCO1A2 | -
Testis_r2175 | Testis_hco3 [cytosol] + Testis_HC02199 [cytosol] + Testis_HC02194 [extracellular space] → Testis_hco3 [extracellular space] + Testis_HC02199 [extracellular space] + Testis_HC02194 [cytosol] | several | - | SLCO1A2 | -
Testis_r2176 | Testis_hco3 [cytosol] + Testis_HC02200 [cytosol] + Testis_HC02194 [extracellular space] → Testis_hco3 [extracellular space] + Testis_HC02200 [extracellular space] + Testis_HC02194 [cytosol] | several | - | SLCO1A2 | -
Testis_r2177 | Testis_hco3 [cytosol] + Testis_HC02201 [cytosol] + Testis_HC02194 [extracellular space] → Testis_hco3 [extracellular space] + Testis_HC02201 [extracellular space] + Testis_HC02194 [cytosol] | several | - | SLCO1A2 | -
Testis_r2184 | Testis_hco3 [cytosol] + Testis_HC02199 [cytosol] + Testis_HC02197 [extracellular space] → Testis_hco3 [extracellular space] + Testis_HC02199 [extracellular space] + Testis_HC02197 [cytosol] | several | - | SLCO1A2 | -
Testis_r2185 | Testis_hco3 [cytosol] + Testis_HC02200 [cytosol] + Testis_HC02197 [extracellular space] → Testis_hco3 [extracellular space] + Testis_HC02200 [extracellular space] + Testis_HC02197 [cytosol] | several | - | SLCO1A2 | -
Testis_r2186 | Testis_hco3 [cytosol] + Testis_HC02201 [cytosol] + Testis_HC02197 [extracellular space] → Testis_hco3 [extracellular space] + Testis_HC02201 [extracellular space] + Testis_HC02197 [cytosol] | several | - | SLCO1A2 | -
Testis_r2187 | Testis_hco3 [cytosol] + Testis_HC02199 [cytosol] + Testis_HC02198 [extracellular space] → Testis_hco3 [extracellular space] + Testis_HC02199 [extracellular space] + Testis_HC02198 [cytosol] | several | - | SLCO1A2 | -
Testis_r2188 | Testis_hco3 [cytosol] + Testis_HC02200 [cytosol] + Testis_HC02198 [extracellular space] → Testis_hco3 [extracellular space] + Testis_HC02200 [extracellular space] + Testis_HC02198 [cytosol] | several | - | SLCO1A2 | -
Testis_r2189 | Testis_hco3 [cytosol] + Testis_HC02201 [cytosol] + Testis_HC02198 [extracellular space] → Testis_hco3 [extracellular space] + Testis_HC02201 [extracellular space] + Testis_HC02198 [cytosol] | several | - | SLCO1A2 | -
Testis_r2190 | Testis_hco3 [cytosol] + Testis_HC02220 [extracellular space] + Testis_HC02199 [cytosol] → Testis_hco3 [extracellular space] + Testis_HC02220 [cytosol] + Testis_HC02199 [extracellular space] | several | - | SLCO1A2 | -
Testis_r2191 | Testis_hco3 [cytosol] + Testis_HC02220 [extracellular space] + Testis_HC02200 [cytosol] → Testis_hco3 [extracellular space] + Testis_HC02220 [cytosol] + Testis_HC02200 [extracellular space] | several | - | SLCO1A2 | -
Testis_r2192 | Testis_hco3 [cytosol] + Testis_HC02220 [extracellular space] + Testis_HC02201 [cytosol] → Testis_hco3 [extracellular space] + Testis_HC02220 [cytosol] + Testis_HC02201 [extracellular space] | several | - | SLCO1A2 | -
Testis_r2203 | Testis_hco3 [cytosol] + Testis_bilirub [extracellular space] + Testis_HC02199 [cytosol] → Testis_hco3 [extracellular space] + Testis_bilirub [cytosol] + Testis_HC02199 [extracellular space] | several | - | SLCO1A2 | -
Testis_r2204 | Testis_hco3 [cytosol] + Testis_bilirub [extracellular space] + Testis_HC02200 [cytosol] → Testis_hco3 [extracellular space] + Testis_bilirub [cytosol] + Testis_HC02200 [extracellular space] | several | - | SLCO1A2 | -
Testis_r2205 | Testis_hco3 [cytosol] + Testis_bilirub [extracellular space] + Testis_HC02201 [cytosol] → Testis_hco3 [extracellular space] + Testis_bilirub [cytosol] + Testis_HC02201 [extracellular space] | several | - | SLCO1A2 | -
Testis_r2206 | Testis_hco3 [cytosol] + Testis_thyox_L [extracellular space] + Testis_HC02199 [cytosol] → Testis_hco3 [extracellular space] + Testis_thyox_L [cytosol] + Testis_HC02199 [extracellular space] | several | - | SLCO1A2 | -
Testis_THYOXt2 | Testis_thyox_L [extracellular space] ⇌ Testis_thyox_L [cytosol] | several | - | SLC16A2 | -
Testis_r2207 | Testis_hco3 [cytosol] + Testis_thyox_L [extracellular space] + Testis_HC02200 [cytosol] → Testis_hco3 [extracellular space] + Testis_thyox_L [cytosol] + Testis_HC02200 [extracellular space] | several | - | SLCO1A2 | -
Testis_r2208 | Testis_hco3 [cytosol] + Testis_thyox_L [extracellular space] + Testis_HC02201 [cytosol] → Testis_hco3 [extracellular space] + Testis_thyox_L [cytosol] + Testis_HC02201 [extracellular space] | several | - | SLCO1A2 | -
Testis_r2209 | Testis_hco3 [cytosol] + Testis_triodthy [extracellular space] + Testis_HC02199 [cytosol] → Testis_hco3 [extracellular space] + Testis_triodthy [cytosol] + Testis_HC02199 [extracellular space] | several | - | SLCO1A2 | -
Testis_TRIODTHYt2 | Testis_triodthy [extracellular space] ⇌ Testis_triodthy [cytosol] | several | - | SLC16A2 | -
Testis_r2210 | Testis_hco3 [cytosol] + Testis_triodthy [extracellular space] + Testis_HC02200 [cytosol] → Testis_hco3 [extracellular space] + Testis_triodthy [cytosol] + Testis_HC02200 [extracellular space] | several | - | SLCO1A2 | -
Testis_r2211 | Testis_hco3 [cytosol] + Testis_triodthy [extracellular space] + Testis_HC02201 [cytosol] → Testis_hco3 [extracellular space] + Testis_triodthy [cytosol] + Testis_HC02201 [extracellular space] | several | - | SLCO1A2 | -
Testis_r2212 | Testis_hco3 [cytosol] + Testis_HC02199 [cytosol] + Testis_HC02187 [extracellular space] → Testis_hco3 [extracellular space] + Testis_HC02199 [extracellular space] + Testis_HC02187 [cytosol] | several | - | SLCO1A2 | -
Testis_r2213 | Testis_hco3 [cytosol] + Testis_HC02200 [cytosol] + Testis_HC02187 [extracellular space] → Testis_hco3 [extracellular space] + Testis_HC02200 [extracellular space] + Testis_HC02187 [cytosol] | several | - | SLCO1A2 | -
Testis_r2214 | Testis_hco3 [cytosol] + Testis_HC02201 [cytosol] + Testis_HC02187 [extracellular space] → Testis_hco3 [extracellular space] + Testis_HC02201 [extracellular space] + Testis_HC02187 [cytosol] | several | - | SLCO1A2 | -
Testis_r2215 | Testis_hco3 [cytosol] + Testis_prostge2 [extracellular space] + Testis_HC02199 [cytosol] → Testis_hco3 [extracellular space] + Testis_prostge2 [cytosol] + Testis_HC02199 [extracellular space] | several | - | SLCO1A2 | -
Testis_PROSTGE2t2r | Testis_prostge2 [endoplasmic reticulum] ⇌ Testis_prostge2 [cytosol] | several | - | - | -
Testis_r2216 | Testis_hco3 [cytosol] + Testis_prostge2 [extracellular space] + Testis_HC02200 [cytosol] → Testis_hco3 [extracellular space] + Testis_prostge2 [cytosol] + Testis_HC02200 [extracellular space] | several | - | SLCO1A2 | -
Testis_r2217 | Testis_hco3 [cytosol] + Testis_prostge2 [extracellular space] + Testis_HC02201 [cytosol] → Testis_hco3 [extracellular space] + Testis_prostge2 [cytosol] + Testis_HC02201 [extracellular space] | several | - | SLCO1A2 | -
Testis_C05770te4 | Testis_hco3 [cytosol] + Testis_C05770 [extracellular space] → Testis_hco3 [extracellular space] + Testis_C05770 [cytosol] | several | - | SLCO1B1 or SLCO1B3 or SLCO2B1 | -
Testis_C05770te | Testis_h2o [cytosol] + Testis_atp [cytosol] + Testis_C05770 [cytosol] → Testis_h [cytosol] + Testis_adp [cytosol] + Testis_pi [cytosol] + Testis_C05770 [extracellular space] | several | - | SLCO1B1 or SLCO1B3 or SLCO2B1 | -
Testis_HMR_1311 | Testis_prostgh2 [cytosol] ⇌ Testis_prostgh2 [endoplasmic reticulum] | several | - | - | -
Testis_SO4tl | Testis_so4 [compartment l] ⇌ Testis_so4 [cytosol] | several | - | - | -
Testis_QULNtr | Testis_quln [cytosol] + Testis_so4 [extracellular space] ⇌ Testis_so4 [cytosol] + Testis_quln [extracellular space] | several | - | SLC22A6 | -
Testis_HMR_7700 | 3 Testis_na1 [extracellular space] + Testis_so4 [extracellular space] → 3 Testis_na1 [cytosol] + Testis_so4 [cytosol] | several | - | SLC13A1 | -
Testis_APRGSTRNt1e | Testis_aprgstrn [extracellular space] + Testis_oh1 [cytosol] ⇌ Testis_aprgstrn [cytosol] + Testis_oh1 [extracellular space] | several | - | SLC19A1 | -
Testis_T4HCINNMte | Testis_T4hcinnm [cytosol] + Testis_oh1 [extracellular space] ⇌ Testis_oh1 [cytosol] + Testis_T4hcinnm [extracellular space] | several | - | SLC22A11 | -
Testis_LEUKTRE4t | Testis_leuktrE4 [extracellular space] ⇌ Testis_leuktrE4 [cytosol] | several | - | SLC22A10 | -
Testis_PROSTGI2tr | Testis_prostgi2 [cytosol] ⇌ Testis_prostgi2 [endoplasmic reticulum] | several | - | - | -
Testis_LEUKTRD4tr | Testis_leuktrD4 [cytosol] ⇌ Testis_leuktrD4 [endoplasmic reticulum] | several | - | - | -
Testis_r1533 | Testis_h2o [cytosol] + Testis_atp [cytosol] + Testis_HC02201 [cytosol] → Testis_h [cytosol] + Testis_adp [cytosol] + Testis_pi [cytosol] + Testis_HC02201 [extracellular space] | several | - | ABCC5 | -
Testis_SRTNtu | Testis_srtn [extracellular space] ⇌ Testis_srtn [cytosol] | several | - | SLC22A1 or SLC22A2 or SLC22A2 | -
Testis_NRPPHRtu | Testis_nrpphr [extracellular space] ⇌ Testis_nrpphr [cytosol] | several | - | SLC22A3 or SLC22A2 or SLC22A2 or SLC22A1 | -
Testis_HISTAVESSEC | Testis_h2o [cytosol] + Testis_atp [cytosol] + Testis_hista [cytosol] → Testis_h [cytosol] + Testis_adp [cytosol] + Testis_pi [cytosol] + Testis_hista [extracellular space] | several | - | SLC18A1 or SLC18A2 | -
Testis_r1916 | Testis_na1 [extracellular space] + Testis_gly [extracellular space] + Testis_citr_L [cytosol] → Testis_na1 [cytosol] + Testis_gly [cytosol] + Testis_citr_L [extracellular space] | several | - | SLC7A6 | -
Testis_r1991 | Testis_na1 [extracellular space] + Testis_citr_L [cytosol] + Testis_ile_L [extracellular space] → Testis_na1 [cytosol] + Testis_ile_L [cytosol] + Testis_citr_L [extracellular space] | several | - | SLC7A6 | -
Testis_ILEATB0tc | 2 Testis_na1 [extracellular space] + Testis_cl [extracellular space] + Testis_ile_L [extracellular space] → 2 Testis_na1 [cytosol] + Testis_cl [cytosol] + Testis_ile_L [cytosol] | several | - | SLC6A14 | -
Testis_r1936 | Testis_na1 [extracellular space] + Testis_citr_L [cytosol] + Testis_met_L [extracellular space] → Testis_na1 [cytosol] + Testis_met_L [cytosol] + Testis_citr_L [extracellular space] | several | - | SLC7A6 | -
Testis_METATB0tc | 2 Testis_na1 [extracellular space] + Testis_cl [extracellular space] + Testis_met_L [extracellular space] → 2 Testis_na1 [cytosol] + Testis_met_L [cytosol] + Testis_cl [cytosol] | several | - | SLC6A14 | -
Testis_METyLATthc | Testis_h [extracellular space] + Testis_arg_L [cytosol] + Testis_met_L [extracellular space] → Testis_h [cytosol] + Testis_arg_L [extracellular space] + Testis_met_L [cytosol] | several | - | (SLC3A2 and SLC7A6) or (SLC7A7 and SLC3A2) | -
Testis_r1952 | Testis_na1 [extracellular space] + Testis_cys_L [extracellular space] + Testis_lys_L [cytosol] → Testis_na1 [cytosol] + Testis_cys_L [cytosol] + Testis_lys_L [extracellular space] | several | - | SLC7A6 | -
Testis_r1967 | Testis_na1 [extracellular space] + Testis_asn_L [extracellular space] + Testis_lys_L [cytosol] → Testis_na1 [cytosol] + Testis_asn_L [cytosol] + Testis_lys_L [extracellular space] | several | - | SLC7A6 | -
Testis_r1983 | Testis_na1 [extracellular space] + Testis_arg_L [cytosol] + Testis_hom_L [extracellular space] → Testis_na1 [cytosol] + Testis_arg_L [extracellular space] + Testis_hom_L [cytosol] | several | - | SLC7A6 | -
Testis_r1986 | Testis_na1 [extracellular space] + Testis_citr_L [cytosol] + Testis_hom_L [extracellular space] → Testis_na1 [cytosol] + Testis_hom_L [cytosol] + Testis_citr_L [extracellular space] | several | - | SLC7A6 | -
Testis_LEULEUPEPT1tc | Testis_h [extracellular space] + Testis_leuleu [extracellular space] → Testis_h [cytosol] + Testis_leuleu [cytosol] | several | - | SLC15A1 | -
Testis_TAUPAT1c | Testis_h [extracellular space] + Testis_taur [extracellular space] → Testis_h [cytosol] + Testis_taur [cytosol] | several | - | SLC36A1 | -
Testis_FE2DMT1 | Testis_h [extracellular space] + Testis_fe2 [extracellular space] → Testis_h [cytosol] + Testis_fe2 [cytosol] | several | - | SLC11A2 | -
Testis_HMR_5420 | Testis_fe2 [cytosol] → Testis_fe2 [mitochondrion] | several | - | SLC25A37 or SLC25A28 | -
Testis_MLTHFte | Testis_h [extracellular space] + Testis_mlthf [extracellular space] → Testis_h [cytosol] + Testis_mlthf [cytosol] | several | - | SLC46A1 | -
Testis_MLTHFtm | Testis_mlthf [cytosol] ⇌ Testis_mlthf [mitochondrion] | several | - | - | -
Testis_EX_h(e)_[bc] | Testis_h [extracellular space] ⇌ H+ [bc] | several | - | - | -
Testis_ASPDt6 | Testis_h [extracellular space] + 3 Testis_na1 [extracellular space] + Testis_k [cytosol] + Testis_asp_D [extracellular space] → Testis_h [cytosol] + 3 Testis_na1 [cytosol] + Testis_k [extracellular space] + Testis_asp_D [cytosol] | several | - | SLC1A6 or SLC1A1 or SLC1A3 or SLC1A2 or SLC1A7 | -
Testis_ASPDxt | Testis_asp_D [compartment x] ⇌ Testis_asp_D [cytosol] | several | - | - | -
Testis_HKt | Testis_h2o [cytosol] + Testis_atp [cytosol] + Testis_k [extracellular space] → Testis_adp [cytosol] + Testis_pi [cytosol] + Testis_h [extracellular space] + Testis_k [cytosol] | several | - | ATP4A and ATP4B | -
Testis_r1492 | Testis_k [cytosol] → Testis_k [extracellular space] | several | - | (KCNJ8 and ABCC8) or (KCNJ8 and ABCC9) or (KCNJ11 and ABCC8) or (KCNJ11 and ABCC9) | -
Testis_L_LACDcm | 2 Testis_ficytC [mitochondrion] + Testis_lac_L [cytosol] → 2 Testis_h [cytosol] + Testis_pyr [cytosol] + 2 Testis_focytC [mitochondrion] | several | - | CYB5D1 | -
Testis_15KPROSTGF2t | Testis_lac_L [extracellular space] + Testis_15kprostgf2 [cytosol] ⇌ Testis_lac_L [cytosol] + Testis_15kprostgf2 [extracellular space] | several | - | - | -
Testis_EX_15kprostgf2(e)_[bc] | Testis_15kprostgf2 [extracellular space] ⇌ 15kprostgf2 [bc] | several | - | - | -
Prostate_EX_15kprostgf2(e)_[bc] | Prostate_15kprostgf2 [extracellular space] ⇌ 15kprostgf2 [bc] | several | - | - | -
Kidney_EX_15kprostgf2(e)_[bc] | 15kprostgf2 [bc] → Kidney_15kprostgf2 [extracellular space] | several | - | - | -
Kidney_EX_15kprostgf2(e)_[bcK] | Kidney_15kprostgf2 [extracellular space] → Kidney_15kprostgf2 [bcK] | several | - | - | -
Kidney_EX_15kprostgf2[bcK]_[bc] | Kidney_15kprostgf2 [bcK] → 15kprostgf2 [bc] | several | - | - | -
Kidney_EX_15kprostgf2(e)_[u] | Kidney_15kprostgf2 [extracellular space] → 15kprostgf2 [compartment u] | several | - | - | -
Testis_C05953t | Testis_lac_L [extracellular space] + Testis_HC02203 [cytosol] ⇌ Testis_lac_L [cytosol] + Testis_HC02203 [extracellular space] | several | - | - | -
Testis_r2133 | Testis_bhb [extracellular space] + Testis_2hb [cytosol] ⇌ Testis_bhb [cytosol] + Testis_2hb [extracellular space] | several | - | SLC16A1 | -
Testis_r1968 | Testis_na1 [extracellular space] + Testis_asn_L [extracellular space] + Testis_arg_L [cytosol] → Testis_na1 [cytosol] + Testis_asn_L [cytosol] + Testis_arg_L [extracellular space] | several | - | SLC7A6 | -
Testis_r1971 | Testis_na1 [extracellular space] + Testis_asn_L [extracellular space] + Testis_citr_L [cytosol] → Testis_na1 [cytosol] + Testis_asn_L [cytosol] + Testis_citr_L [extracellular space] | several | - | SLC7A6 | -
Testis_ASNATB0tc | 2 Testis_na1 [extracellular space] + Testis_asn_L [extracellular space] + Testis_cl [extracellular space] → 2 Testis_na1 [cytosol] + Testis_asn_L [cytosol] + Testis_cl [cytosol] | several | - | SLC6A14 | -
Testis_r1926 | Testis_na1 [extracellular space] + Testis_gln_L [extracellular space] + Testis_citr_L [cytosol] → Testis_na1 [cytosol] + Testis_gln_L [cytosol] + Testis_citr_L [extracellular space] | several | - | SLC7A6 | -
Testis_GLNATB0tc | 2 Testis_na1 [extracellular space] + Testis_gln_L [extracellular space] + Testis_cl [extracellular space] → 2 Testis_na1 [cytosol] + Testis_gln_L [cytosol] + Testis_cl [cytosol] | several | - | SLC6A14 | -
Testis_GLNt4 | Testis_na1 [extracellular space] + Testis_gln_L [extracellular space] → Testis_na1 [cytosol] + Testis_gln_L [cytosol] | several | - | SLC38A1 or SLC6A14 or SLC38A2 or SLC38A4 or (SLC6A19 and CLTRN) or (SLC6A19 and ACE2) | -
Testis_AKGtp | Testis_akg [cytosol] ⇌ Testis_akg [compartment x] | several | - | - | -
Testis_r1953 | Testis_na1 [extracellular space] + Testis_cys_L [extracellular space] + Testis_arg_L [cytosol] → Testis_na1 [cytosol] + Testis_cys_L [cytosol] + Testis_arg_L [extracellular space] | several | - | SLC7A6 | -
Testis_PTCRTD | Testis_ptrc [extracellular space] ⇌ Testis_ptrc [cytosol] | several | - | - | -
Testis_r0907 | Testis_ptrc [mitochondrion] ⇌ Testis_ptrc [cytosol] | several | - | - | -
Testis_r2465 | Testis_zn2 [cytosol] → Testis_zn2 [extracellular space] | several | - | SLC30A1 | -
Testis_r1144 | Testis_na1 [extracellular space] + Testis_glu_L [extracellular space] → Testis_na1 [cytosol] + Testis_glu_L [cytosol] | several | - | SLC38A3 | -
Testis_r1956 | Testis_na1 [extracellular space] + Testis_cys_L [extracellular space] + Testis_citr_L [cytosol] → Testis_na1 [cytosol] + Testis_cys_L [cytosol] + Testis_citr_L [extracellular space] | several | - | SLC7A6 | -
Testis_CYSATB0tc | 2 Testis_na1 [extracellular space] + Testis_cys_L [extracellular space] + Testis_cl [extracellular space] → 2 Testis_na1 [cytosol] + Testis_cys_L [cytosol] + Testis_cl [cytosol] | several | - | SLC6A14 | -
Testis_r1921 | Testis_na1 [extracellular space] + Testis_ala_L [extracellular space] + Testis_citr_L [cytosol] → Testis_na1 [cytosol] + Testis_ala_L [cytosol] + Testis_citr_L [extracellular space] | several | - | SLC7A6 | -
Testis_CRNATBtc | 2 Testis_na1 [extracellular space] + Testis_cl [extracellular space] + Testis_crn [extracellular space] → 2 Testis_na1 [cytosol] + Testis_crn [cytosol] + Testis_cl [cytosol] | several | - | SLC6A14 | -
Testis_r0838 | Testis_nh4 [cytosol] ⇌ Testis_nh4 [mitochondrion] | several | - | - | -
Testis_NH4tp | Testis_nh4 [cytosol] ⇌ Testis_nh4 [compartment x] | several | - | - | -
Testis_MAL_Ltx | Testis_mal_L [compartment x] ⇌ Testis_mal_L [cytosol] | several | - | - | -
Testis_PSFLIPm | Testis_h2o [cytosol] + Testis_atp [cytosol] + Testis_ps_hs [cytosol] → Testis_h [cytosol] + Testis_adp [cytosol] + Testis_pi [cytosol] + Testis_ps_hs [mitochondrion] | several | - | ATP8A1 or ATP10A | -
Testis_RIBFLVt3 | Testis_h2o [cytosol] + Testis_atp [cytosol] + Testis_ribflv [extracellular space] → Testis_h [cytosol] + Testis_adp [cytosol] + Testis_pi [cytosol] + Testis_ribflv [cytosol] | several | - | SLC52A3 | -
Testis_RIBFLVte | Testis_h2o [cytosol] + Testis_atp [cytosol] + Testis_ribflv [cytosol] → Testis_h [cytosol] + Testis_adp [cytosol] + Testis_pi [cytosol] + Testis_ribflv [extracellular space] | several | - | SLC52A2 or SLC52A1 | -
Testis_r0812 | Testis_atp [cytosol] + Testis_amp [compartment x] ⇌ Testis_amp [cytosol] + Testis_atp [compartment x] | several | - | SLC25A17 | -
Testis_HMR_7711 | Testis_amp [cytosol] ⇌ Testis_amp [compartment l] | several | - | - | -
Testis_r1116 | Testis_atp [cytosol] ⇌ Testis_atp [extracellular space] | several | - | - | -
Testis_r2517 | Testis_h2o [cytosol] + Testis_atp [cytosol] + Testis_thcholstoic [cytosol] → Testis_h [cytosol] + Testis_adp [cytosol] + Testis_pi [cytosol] + Testis_thcholstoic [compartment x] | several | - | ABCD3 | -
Testis_HMR_1623 | Testis_thcholstoic [cytosol] ⇌ Testis_thcholstoic [compartment x] | several | - | - | -
Testis_DCSPTN1COAtxc | Testis_h2o [cytosol] + Testis_atp [cytosol] + Testis_dcsptn1coa [cytosol] → Testis_h [cytosol] + Testis_adp [cytosol] + Testis_pi [cytosol] + Testis_dcsptn1coa [compartment x] | several | - | ABCD1 and ABCD2 | -
Testis_DCSPTN1COAtx | Testis_dcsptn1coa [cytosol] ⇌ Testis_dcsptn1coa [compartment x] | several | - | - | -
Testis_DOCO13EFATP | Testis_atp [cytosol] + Testis_coa [cytosol] + Testis_doco13ac [extracellular space] → Testis_amp [cytosol] + Testis_ppi [cytosol] + Testis_doco13ecoa [cytosol] | several | - | SLC27A1 or SLC27A2 or SLC27A3 or SLC27A4 or SLC27A5 or SLC27A6 | -
Testis_PPItr | Testis_ppi [cytosol] ⇌ Testis_ppi [endoplasmic reticulum] | several | - | - | -
Testis_PPItm | Testis_ppi [cytosol] ⇌ Testis_ppi [mitochondrion] | several | - | - | -
Testis_LINOFATPtc | Testis_atp [cytosol] + Testis_coa [cytosol] + Testis_lnlc [extracellular space] → Testis_amp [cytosol] + Testis_ppi [cytosol] + Testis_lnlccoa [cytosol] | several | - | SLC27A4 | -
Testis_VITEtl | Testis_h2o [cytosol] + Testis_atp [cytosol] + Testis_avite1 [cytosol] → Testis_h [cytosol] + Testis_adp [cytosol] + Testis_pi [cytosol] + Testis_avite1 [extracellular space] | several | - | ABCA1 | -
Testis_AVITE1t | Testis_avite1 [extracellular space] → Testis_avite1 [cytosol] | several | - | SCARB1 and NPC1L1 | -
Testis_RTOTALFATPc | Testis_atp [cytosol] + Testis_coa [cytosol] + Testis_Rtotal [extracellular space] → Testis_amp [cytosol] + Testis_ppi [cytosol] + Testis_Rtotalcoa [cytosol] | several | - | SLC27A4 | -
Testis_PGLYCABCte | Testis_h2o [cytosol] + Testis_atp [cytosol] + Testis_pglyc_hs [cytosol] → Testis_h [cytosol] + Testis_adp [cytosol] + Testis_pi [cytosol] + Testis_pglyc_hs [extracellular space] | several | - | ABCA3 | -
Testis_PGLYCt | Testis_pglyc_hs [extracellular space] ⇌ Testis_pglyc_hs [cytosol] | several | - | - | -
Testis_TCHOLABCtc | Testis_h2o [cytosol] + Testis_atp [cytosol] + Testis_tchola [extracellular space] → Testis_h [cytosol] + Testis_adp [cytosol] + Testis_pi [cytosol] + Testis_tchola [cytosol] | several | - | ABCA8 | -
Testis_CHSTEROLt | Testis_h2o [cytosol] + Testis_atp [cytosol] + Testis_chsterol [cytosol] → Testis_h [cytosol] + Testis_adp [cytosol] + Testis_pi [cytosol] + Testis_chsterol [extracellular space] | several | - | STARD3 | -
Testis_r1050 | Testis_chsterol [extracellular space] ⇌ Testis_chsterol [cytosol] | several | - | - | -
Testis_CHSTEROLt3 | Testis_chsterol [cytosol] ⇌ Testis_chsterol [mitochondrion] | several | - | - | -
Testis_CHSTEROLt1 | Testis_chsterol [compartment l] ⇌ Testis_chsterol [mitochondrion] | several | - | STARD3 | -
Testis_CHSTEROLtrc | Testis_chsterol [endoplasmic reticulum] ⇌ Testis_chsterol [cytosol] | several | - | - | -
Testis_CE2510t | Testis_h2o [cytosol] + Testis_atp [cytosol] + Testis_CE2510 [cytosol] → Testis_h [cytosol] + Testis_adp [cytosol] + Testis_pi [cytosol] + Testis_CE2510 [extracellular space] | several | - | - | -
Testis_CE2510ABCt | Testis_h2o [cytosol] + Testis_atp [cytosol] + Testis_CE2510 [extracellular space] → Testis_h [cytosol] + Testis_adp [cytosol] + Testis_pi [cytosol] + Testis_CE2510 [cytosol] | several | - | SLC27A1 or SLC27A2 or SLC27A3 or SLC27A4 or SLC27A5 or SLC27A6 | -
Testis_CE2537ATP | Testis_h2o [cytosol] + Testis_atp [cytosol] + Testis_CE2537 [cytosol] → Testis_h [cytosol] + Testis_adp [cytosol] + Testis_pi [cytosol] + Testis_CE2537 [extracellular space] | several | - | - | -
Testis_CE2537ABCt | Testis_h2o [cytosol] + Testis_atp [cytosol] + Testis_CE2537 [extracellular space] → Testis_h [cytosol] + Testis_adp [cytosol] + Testis_pi [cytosol] + Testis_CE2537 [cytosol] | several | - | SLC27A1 or SLC27A2 or SLC27A3 or SLC27A4 or SLC27A5 or SLC27A6 | -
Testis_ESTRIOLATP | Testis_h2o [cytosol] + Testis_atp [cytosol] + Testis_estriol [cytosol] → Testis_h [cytosol] + Testis_adp [cytosol] + Testis_pi [cytosol] + Testis_estriol [extracellular space] | several | - | - | -
Testis_NRVNCABCt | Testis_h2o [cytosol] + Testis_atp [cytosol] + Testis_nrvnc [extracellular space] → Testis_h [cytosol] + Testis_adp [cytosol] + Testis_pi [cytosol] + Testis_nrvnc [cytosol] | several | - | SLC27A1 or SLC27A2 or SLC27A3 or SLC27A4 or SLC27A5 or SLC27A6 | -
Testis_CE2513td | Testis_nrvnc [cytosol] ⇌ Testis_nrvnc [extracellular space] | several | - | - | -
Testis_PAFABCt | Testis_h2o [cytosol] + Testis_atp [cytosol] + Testis_paf_hs [cytosol] → Testis_h [cytosol] + Testis_adp [cytosol] + Testis_pi [cytosol] + Testis_paf_hs [extracellular space] | several | - | ABCB4 or ABCA1 or ATP8B1 or ATP8B2 or ATP10A | -
Testis_PE14_HSABCt | Testis_h2o [cytosol] + Testis_atp [cytosol] + Testis_pe14_hs [cytosol] → Testis_h [cytosol] + Testis_adp [cytosol] + Testis_pi [cytosol] + Testis_pe14_hs [extracellular space] | several | - | ATP11A or ATP11C | -
Testis_ANDRSTANDRtr | Testis_h2o [cytosol] + Testis_atp [cytosol] + Testis_andrstandn [endoplasmic reticulum] → Testis_h [cytosol] + Testis_adp [cytosol] + Testis_pi [cytosol] + Testis_andrstandn [cytosol] | several | - | - | -
Testis_CE5025t | Testis_h2o [cytosol] + Testis_atp [cytosol] + Testis_CE5025 [cytosol] → Testis_h [cytosol] + Testis_adp [cytosol] + Testis_pi [cytosol] + Testis_CE5025 [extracellular space] | several | - | RALBP1 or ABCC1 | -
Testis_4PYRDX | Testis_h2o [cytosol] + Testis_atp [cytosol] + Testis_4pyrdx [cytosol] → Testis_h [cytosol] + Testis_adp [cytosol] + Testis_pi [cytosol] + Testis_4pyrdx [extracellular space] | several | - | - | -
Testis_ADRNLPVESSEC | Testis_h2o [cytosol] + Testis_atp [cytosol] + Testis_adrnl [cytosol] → Testis_h [cytosol] + Testis_adp [cytosol] + Testis_pi [cytosol] + Testis_adrnl [extracellular space] | several | - | SLC18A1 or SLC18A2 | -
Testis_ADRNLtu | Testis_adrnl [extracellular space] ⇌ Testis_adrnl [cytosol] | several | - | - | -
Testis_OCT11EFATP | Testis_atp [cytosol] + Testis_coa [cytosol] + Testis_vacc [extracellular space] → Testis_amp [cytosol] + Testis_ppi [cytosol] + Testis_octd11ecoa [cytosol] | several | - | SLC27A1 or SLC27A2 or SLC27A3 or SLC27A4 or SLC27A5 or SLC27A6 | -
Testis_SCP21cx | Testis_h2o [cytosol] + Testis_atp [cytosol] + Testis_phytcoa [cytosol] → Testis_h [cytosol] + Testis_adp [cytosol] + Testis_pi [cytosol] + Testis_phytcoa [compartment x] | several | - | ABCD3 | -
Testis_OCDCAFATPc | Testis_atp [cytosol] + Testis_coa [cytosol] + Testis_ocdca [extracellular space] → Testis_amp [cytosol] + Testis_ppi [cytosol] + Testis_stcoa [cytosol] | several | - | - | -
Testis_TTDCAFATPc | Testis_atp [cytosol] + Testis_coa [cytosol] + Testis_ttdca [extracellular space] → Testis_amp [cytosol] + Testis_ppi [cytosol] + Testis_tdcoa [cytosol] | several | - | - | -
Testis_PE203_HSABCt | Testis_h2o [cytosol] + Testis_atp [cytosol] + Testis_pe203_hs [cytosol] → Testis_h [cytosol] + Testis_adp [cytosol] + Testis_pi [cytosol] + Testis_pe203_hs [extracellular space] | several | - | ATP11A or ATP11C | -
Testis_EX_pe203_hs(e)_[bc] | Testis_pe203_hs [extracellular space] ⇌ pe203_hs [bc] | several | - | - | -
Liver_EX_pe203_hs(e)_[bc] | Liver_pe203_hs [extracellular space] ⇌ pe203_hs [bc] | several | - | - | -
Kidney_EX_pe203_hs(e)_[bc] | pe203_hs [bc] → Kidney_pe203_hs [extracellular space] | several | - | - | -
Kidney_EX_pe203_hs(e)_[u] | Kidney_pe203_hs [extracellular space] → pe203_hs [compartment u] | several | - | - | -
Kidney_EX_pe203_hs(e)_[bcK] | Kidney_pe203_hs [extracellular space] → Kidney_pe203_hs [bcK] | several | - | - | -
Kidney_EX_pe203_hs[bcK]_[bc] | Kidney_pe203_hs [bcK] → pe203_hs [bc] | several | - | - | -
Prostate_EX_pe203_hs(e)_[bc] | Prostate_pe203_hs [extracellular space] ⇌ pe203_hs [bc] | several | - | - | -
Colon_EX_pe203_hs(e)_[bc] | pe203_hs [bc] → Colon_pe203_hs [extracellular space] | several | - | - | -
Testis_PRISTte | Testis_h2o [cytosol] + Testis_atp [cytosol] + Testis_prist [cytosol] → Testis_h [cytosol] + Testis_adp [cytosol] + Testis_pi [cytosol] + Testis_prist [extracellular space] | several | - | - | -
Testis_DNDPt57m | Testis_atp [mitochondrion] + Testis_dgtp [cytosol] → Testis_atp [cytosol] + Testis_dgtp [mitochondrion] | several | - | SLC25A19 | -
Testis_DNDPt43m | Testis_atp [mitochondrion] + Testis_dutp [cytosol] → Testis_atp [cytosol] + Testis_dutp [mitochondrion] | several | - | SLC25A19 | -
Testis_DNDPt44m | Testis_atp [mitochondrion] + Testis_dttp [cytosol] → Testis_atp [cytosol] + Testis_dttp [mitochondrion] | several | - | SLC25A19 | -
Testis_H2Otm | Testis_h2o [cytosol] ⇌ Testis_h2o [mitochondrion] | several | - | AQP8 | -
Testis_O2Stm | Testis_o2s [cytosol] ⇌ Testis_o2s [mitochondrion] | several | - | - | -
Testis_O2tp | Testis_o2 [cytosol] ⇌ Testis_o2 [compartment x] | several | - | - | -
Prostate_EX_o2(e)_[bc] | RBC_o2 [bc] → Prostate_o2 [extracellular space] | several | - | - | -
Prostate_O2t | Prostate_o2 [extracellular space] ⇌ Prostate_o2 [cytosol] | several | - | - | -
Prostate_O2ter | Prostate_o2 [cytosol] ⇌ Prostate_o2 [endoplasmic reticulum] | several | - | - | -
Prostate_O2tm | Prostate_o2 [cytosol] ⇌ Prostate_o2 [mitochondrion] | several | - | - | -
Prostate_CYOOm3 | Prostate_o2 [mitochondrion] + 7.92 Prostate_h [mitochondrion] + 4 Prostate_focytC [mitochondrion] → 1.96 Prostate_h2o [mitochondrion] + 4 Prostate_ficytC [mitochondrion] + 0.02 Prostate_o2s [mitochondrion] + 4 Prostate_h [compartment i] | several | - | COX8A and COX7A2 and COX5B and COX4I1 and COX8C and COX7A2L and COX7C and MT-CO1 and COX7B and COX6A2 and COX6C and MT-CO2 and COX5A and COX6B2 and MT-CO3 and COX7B2 and COX7A1 and COX6B1 and COX4I2 and COX6A1 | -
Prostate_L_LACDcm | 2 Prostate_ficytC [mitochondrion] + Prostate_lac_L [cytosol] → 2 Prostate_h [cytosol] + Prostate_pyr [cytosol] + 2 Prostate_focytC [mitochondrion] | several | - | CYB5D1 | -
Prostate_CYOOm2 | Prostate_o2 [mitochondrion] + 8 Prostate_h [mitochondrion] + 4 Prostate_focytC [mitochondrion] → 2 Prostate_h2o [mitochondrion] + 4 Prostate_ficytC [mitochondrion] + 4 Prostate_h [compartment i] | several | - | (UQCRC1 and UQCRH and MT-CYB and UQCR11 and UQCR10 and UQCRC2 and CYC1 and UQCRFS1 and UQCRQ and UQCRB and COX6A1 and COX7A2 and COX6B1 and COX7C and COX4I1 and COX7B and COX5B and COX6A2 and COX6C and COX7B2 and COX8A and COX5A and COX8C) or (UQCRC1 and UQCRH and UQCR10 and UQCR11 and MT-CYB and UQCRC2 and UQCRFS1 and CYC1 and UQCRQ and UQCRB and COX6A1 and COX7A2 and COX6B1 and COX7C and COX4I1 and COX7B and COX5B and COX6A2 and COX6C and COX7B2 and COX8A and COX5A and COX8C) | -
Prostate_SULFOX | Prostate_h2o [cytosol] + Prostate_so3 [cytosol] + 2 Prostate_ficytC [mitochondrion] → 2 Prostate_h [cytosol] + 2 Prostate_focytC [mitochondrion] + Prostate_so4 [cytosol] | several | - | SUOX | -
Prostate_ACACt2m | Prostate_h [cytosol] + Prostate_acac [cytosol] ⇌ Prostate_h [mitochondrion] + Prostate_acac [mitochondrion] | several | - | SLC16A1 | -
Prostate_ACETONEt2m | Prostate_h [cytosol] + Prostate_acetone [cytosol] ⇌ Prostate_h [mitochondrion] + Prostate_acetone [mitochondrion] | several | - | SLC16A1 | -
Prostate_ARGtm | Prostate_h [mitochondrion] + Prostate_arg_L [cytosol] ⇌ Prostate_h [cytosol] + Prostate_arg_L [mitochondrion] | several | - | SLC25A2 or SLC25A15 | -
Prostate_ACNAMlt | Prostate_h [cytosol] + Prostate_acnam [cytosol] ⇌ Prostate_h [compartment l] + Prostate_acnam [compartment l] | several | - | SLC17A5 | -
Prostate_GLCURtly | Prostate_h [cytosol] + Prostate_glcur [cytosol] ⇌ Prostate_h [compartment l] + Prostate_glcur [compartment l] | several | - | SLC17A5 | -
Prostate_IDOURtly | Prostate_h [cytosol] + Prostate_idour [cytosol] ⇌ Prostate_h [compartment l] + Prostate_idour [compartment l] | several | - | SLC17A5 | -
Prostate_BHBtm | Prostate_h [cytosol] + Prostate_bhb [cytosol] ⇌ Prostate_h [mitochondrion] + Prostate_bhb [mitochondrion] | several | - | - | -
Prostate_GLUt2m | Prostate_h [cytosol] + Prostate_glu_L [cytosol] ⇌ Prostate_h [mitochondrion] + Prostate_glu_L [mitochondrion] | several | - | SLC25A18 or SLC25A12 or SLC25A22 or SLC25A13 | -
Prostate_r0911 | Prostate_glu_L [mitochondrion] + Prostate_pro_L [cytosol] → Prostate_glu_L [cytosol] + Prostate_pro_L [mitochondrion] | several | - | - | -
Prostate_GLUtr | Prostate_glu_L [cytosol] ⇌ Prostate_glu_L [endoplasmic reticulum] | several | - | - | -
Prostate_ORNt4m | Prostate_h [cytosol] + Prostate_orn [mitochondrion] + Prostate_citr_L [cytosol] ⇌ Prostate_h [mitochondrion] + Prostate_orn [cytosol] + Prostate_citr_L [mitochondrion] | several | - | SLC25A15 or SLC25A2 | -
Prostate_CITRtm | Prostate_citr_L [mitochondrion] ⇌ Prostate_citr_L [cytosol] | several | - | SLC25A2 or SLC25A15 | -
Prostate_r1981 | Prostate_na1 [extracellular space] + Prostate_thr_L [extracellular space] + Prostate_citr_L [cytosol] → Prostate_na1 [cytosol] + Prostate_thr_L [cytosol] + Prostate_citr_L [extracellular space] | several | - | SLC7A6 | -
Prostate_r0946 | Prostate_citr_L [cytosol] + Prostate_orn [extracellular space] ⇌ Prostate_orn [cytosol] + Prostate_citr_L [extracellular space] | several | - | SLC7A9 | -
Prostate_r1666 | Prostate_lys_L [extracellular space] + Prostate_citr_L [cytosol] ⇌ Prostate_lys_L [cytosol] + Prostate_citr_L [extracellular space] | several | - | SLC7A6 | -
Prostate_r1669 | Prostate_arg_L [extracellular space] + Prostate_citr_L [cytosol] ⇌ Prostate_arg_L [cytosol] + Prostate_citr_L [extracellular space] | several | - | SLC7A6 | -
Prostate_r2404 | Prostate_h [cytosol] + Prostate_arg_L [cytosol] + Prostate_orn [mitochondrion] → Prostate_h [mitochondrion] + Prostate_orn [cytosol] + Prostate_arg_L [mitochondrion] | several | - | SLC25A2 | -
Prostate_PHPYRtm | Prostate_h [mitochondrion] + Prostate_phpyr [mitochondrion] ⇌ Prostate_h [cytosol] + Prostate_phpyr [cytosol] | several | - | MPC1 and MPC2 | -
Prostate_FE2tm | Prostate_h [cytosol] + Prostate_fe2 [cytosol] → Prostate_h [mitochondrion] + Prostate_fe2 [mitochondrion] | several | - | - | -
Prostate_HMR_7757 | Prostate_h [cytosol] + Prostate_succoa [cytosol] ⇌ Prostate_h [mitochondrion] + Prostate_succoa [mitochondrion] | several | - | DBI | -
Prostate_HMR_7758 | Prostate_h [cytosol] + Prostate_cholcoa [cytosol] ⇌ Prostate_h [mitochondrion] + Prostate_cholcoa [mitochondrion] | several | - | DBI | -
Prostate_CYOR_u10m | 2 Prostate_h [mitochondrion] + 2 Prostate_ficytC [mitochondrion] + Prostate_q10h2 [mitochondrion] → Prostate_q10 [mitochondrion] + 2 Prostate_focytC [mitochondrion] + 4 Prostate_h [compartment i] | several | - | (UQCRC1 and UQCRH and MT-CYB and UQCR10 and UQCR11 and UQCRC2 and UQCRFS1 and CYC1 and UQCRQ and UQCRB) or (UQCRC1 and UQCRH and MT-CYB and UQCR10 and UQCR11 and UQCRC2 and CYC1 and UQCRFS1 and UQCRQ and UQCRB) | -

Subsystem: Transport